One subsystem of SRR9220207.asm1 (Gibbons-Lab/2021_microbiome_course_data), a genome-scale metabolic model of an organism or community that the file does not name: 23 reactions and 1 gene.
The model file names no subsystems; reactions are grouped by the subsystem or pathway that their identifiers have in BiGG, VMH, KEGG or MetaCyc, so a group may be only a fragment of its pathway.

- (R)-3-Hydroxyoctanoyl-[acyl-carrier protein] + CoA <-> Acyl carrier protein + (R)-Hydroxyoctanoyl-CoA in the cytosol. 3 Hydroxyacyl ACPCoA Transacylase, no gene assigned.
- (R)-Hydroxyoctanoyl-CoA <-> H2O + Trans-Oct-2-enoyl-CoA in the cytosol. 3 hydroxyacyl Coa dehydratase   3R  3 hydroxyoctanoyl CoA, no gene assigned.
- 3-Oxooctanoyl-CoA + H+ + NADPH <-> (R)-Hydroxyoctanoyl-CoA + NADP+ in the cytosol. 3R  3 Hydroxyacyl CoANADP oxidoreductase (EC 1.1.1.36), encoded by k141_83_43.
- 3-Oxodecanoyl-CoA + H+ + NADPH <-> (R)-Hydroxydecanoyl-CoA + NADP+ in the cytosol. 3R  3 Hydroxyacyl CoANADP oxidoreductase (EC 1.1.1.36), encoded by k141_83_43.
- 3-Oxododecanoyl-CoA + H+ + NADPH <-> (R)-3-Hydroxydodecanoyl-CoA + NADP+ in the cytosol. R  Hydroxyacyl CoANADP oxidoreductase, encoded by k141_83_43.
- 3 oxo 5Z dodedecenyl CoA + H+ + NADPH <-> (R)-Hydroxydodecanoyl-5-en-CoA + NADP+ in the cytosol. R  Hydroxyacyl CoANADP oxidoreductase, encoded by k141_83_43.
- 3 oxo 6Z dodedecenyl CoA + H+ + NADPH <-> 3 hydroxy 6Z dodedecenyl CoA + NADP+ in the cytosol. R  Hydroxyacyl CoANADP oxidoreductase, encoded by k141_83_43.
- 3-Oxotetradecanoyl-CoA + H+ + NADPH <-> (R)-3-hydroxytetradecanoyl-coa + NADP+ in the cytosol. 3R  3 Hydroxyacyl CoANADP oxidoreductase (EC 1.1.1.36), encoded by k141_83_43.
- (R)-3-hydroxytetradecanoyl-coa <-> H2O + Trans-Tetradec-2-enoyl-CoA in the cytosol. 3 hydroxyacyl Coa dehydratase   3R  3 hydroxytetradecanoyl CoA, no gene assigned.
- 3 oxo 5Z tetradecenyl CoA + H+ + NADPH <-> 3 hydroxy 5Z tetradecenyl CoA + NADP+ in the cytosol. R  Hydroxyacyl CoANADP oxidoreductase, encoded by k141_83_43.
- 3 oxo 7Z tetradecenyl CoA + H+ + NADPH <-> (R)-3-hydroxy-cis-myristol-7-eoyl-CoA + NADP+ in the cytosol. R  Hydroxyacyl CoANADP oxidoreductase, encoded by k141_83_43.
- 3 oxo 5Z 8Z tetradec dienyl CoA + H+ + NADPH <-> 3 hydroxy 5Z 8Z tetradecedienyl CoA + NADP+ in the cytosol. R  Hydroxyacyl CoANADP oxidoreductase, encoded by k141_83_43.
- 3-Oxohexanoyl-CoA + H+ + NADPH <-> (R)-Hydroxyhexanoyl-CoA + NADP+ in the cytosol. 3R  3 Hydroxyacyl CoANADP oxidoreductase (EC 1.1.1.36), encoded by k141_83_43.
- 3 oxoheptanoyl CoA + H+ + NADPH <-> 3 Hydroxyheptanoyl CoA + NADP+ in the cytosol. 3R  3 Hydroxyacyl CoANADP oxidoreductase, encoded by k141_83_43.
- 3 Oxononanoyl CoA + H+ + NADPH <-> 3 Hydroxynonanoyl CoA + NADP+ in the cytosol. 3R  3 Hydroxyacyl CoANADP oxidoreductase, encoded by k141_83_43.
- 3 Oxophenyldecanoyl CoA + H+ + NADPH <-> 3 Hydroxyphenyldecanoyl CoA + NADP+ in the cytosol. R  Hydroxyacyl CoANADP oxidoreductase, encoded by k141_83_43.
- 3 Oxophenylbutanoyl CoA + H+ + NADPH <-> 3 Hydroxyphenylbutanoyl CoA + NADP+ in the cytosol. R  Hydroxyacyl CoANADP oxidoreductase, encoded by k141_83_43.
- 3 Oxophenylpentanoyl CoA + H+ + NADPH <-> 3 Hydroxyphenylpentanoyl CoA + NADP+ in the cytosol. R  Hydroxyacyl CoANADP oxidoreductase, encoded by k141_83_43.
- 3 Oxophenylhexanoyl CoA + H+ + NADPH <-> 3 Hydroxyphenylhexanoyl CoA + NADP+ in the cytosol. R  Hydroxyacyl CoANADP oxidoreductase, encoded by k141_83_43.
- 3 Oxophenylheptanoyl CoA + H+ + NADPH <-> 3 Hydroxyphenylheptanoyl CoA + NADP+ in the cytosol. R  Hydroxyacyl CoANADP oxidoreductase, encoded by k141_83_43.
- 3 Oxophenyloctanoyl CoA + H+ + NADPH <-> 3 Hydroxyphenyloctanoyl CoA + NADP+ in the cytosol. R  Hydroxyacyl CoANADP oxidoreductase, encoded by k141_83_43.
- 3 Oxophenylnonanoyl CoA + H+ + NADPH <-> 3 Hydroxyphenylnonanoyl CoA + NADP+ in the cytosol. R  Hydroxyacyl CoANADP oxidoreductase, encoded by k141_83_43.
- 3 Oxo 6 acetylthiohexanoyl CoA + H+ + NADPH <-> 3 Hydroxy 6 acetylthiohexanoyl CoA + NADP+ in the cytosol. R  Hydroxyacyl CoANADP oxidoreductase, encoded by k141_83_43.

Subsystem: PHAs Metabolism